A KEGG organism pathway
Organism: Burkholderia pseudomallei HBPUB10134a (Prokaryotes > Bacteria > Betaproteobacteria > Burkholderia)
Genes are placed on KEGG's reference pathway by orthology. The organism may not use every step.

## Reaction sequence 1 (genes listed for only part of it)
(1) Pyruvate => (R)-2-Methylmalate. Reaction R07399. No gene is listed for this step.
(2) (R)-2-Methylmalate <=> 2-Methylmaleate. (R)-2-Methylmalate <=> 2-Methylmaleate + H2O (R03896, EC 4.2.1.35). Catalysed by 3-isopropylmalate/(R)-2-methylmalate dehydratase large subunit: leuC (DR55_3561); 3-isopropylmalate/(R)-2-methylmalate dehydratase small subunit: leuD (DR55_3563).
(3) 2-Methylmaleate <=> D-erythro-3-Methylmalate. 2-Methylmaleate + H2O <=> D-erythro-3-Methylmalate (R03898, EC 4.2.1.35). Catalysed by 3-isopropylmalate/(R)-2-methylmalate dehydratase large subunit: leuC; 3-isopropylmalate/(R)-2-methylmalate dehydratase small subunit: leuD.
(4) D-erythro-3-Methylmalate <=> 2-Oxobutanoate. 2-Oxobutanoate + CO2 + NADH + H+ <=> D-erythro-3-Methylmalate + NAD+ (R00994, EC 1.1.1.85). Catalysed by 3-isopropylmalate dehydrogenase: leuB (DR55_3564).

## Further reactions
Pyruvate => (S)-2-Acetolactate. (S)-2-Acetolactate + CO2 <=> 2 Pyruvate (R00226, EC 2.2.1.6). Catalysed by acetolactate synthase I/II/III large subunit: DR55_1139, ilvB (DR55_3413), DR55_4434, DR55_4940, DR55_5856; acetolactate synthase I/III small subunit: ilvN (DR55_3412).
Itaconate <=> Itaconyl-CoA. ATP + Itaconate + CoA <=> ADP + Orthophosphate + Itaconyl-CoA (R02404, EC 6.2.1.5). Catalysed by succinyl-CoA synthetase alpha subunit: sucD (DR55_340); succinyl-CoA synthetase beta subunit: sucC (DR55_341).
Itaconyl-CoA <=> Itaconate. Succinyl-CoA + Itaconate <=> Succinate + Itaconyl-CoA (R02407, EC 2.8.3.-). Catalysed by itaconate CoA-transferase: DR55_3633.
(3S)-Citramalyl-CoA <=> Pyruvate. (3S)-Citramalyl-CoA <=> Acetyl-CoA + Pyruvate (R00237, EC 4.1.3.25). Catalysed by (S)-citramalyl-CoA lyase: DR55_3631.
(3S)-Citramalyl-CoA <=> Itaconyl-CoA. (3S)-Citramalyl-CoA <=> Itaconyl-CoA + H2O (R02491, EC 4.2.1.56). Catalysed by itaconyl-CoA hydratase: DR55_3632.

This pathway is C5-Branched dibasic acid metabolism - Burkholderia pseudomallei HBPUB10134a.
KEGG pathway bpsh00660
Class: Metabolism > Carbohydrate metabolism
